# De Novo Triacylglycerol Biosynthesis TG(20:1(11Z)/18:3(6Z,9Z,12Z)/22:4(7Z,10Z,13Z,16Z)) (SMP0022827, PW023702)

Organism: Homo sapiens
Category: Metabolite Pathway / Metabolic

## Description
A triglyceride (TG, triacylglycerol, TAG, or triacylglyceride) is an ester derived from glycerol and three fatty acids. Triglycerides are the main constituents of body fat in humans and other animals, as well as vegetable fat. They are also present in the blood to enable the bidirectional transference of adipose fat and blood glucose from the liver, and are a major component of human skin oils. (Wikipedia) De novo biosynthesis of triglycerides is also known as the phosphatidic acid pathway, and it is mainly associated with the liver and adipose tissue. All membrane-localized enzymes are coloured dark green in the image. First, dihydroxyacetone phosphate (or glycerone phosphate) from glycolysis is used by the cytosolic enzyme glycerol-3-phosphate dehydrogenase [NAD(+)] to synthesize sn-glycerol 3-phosphate. Second, the mitochondrial outer membrane enzyme glycerol-3-phosphate acyltransferase esterifies an acyl-group to the sn-1 position of sn-glycerol 3-phosphate to form 1-acyl-sn-glycerol 3-phosphate (lysophosphatidic acid or LPA). The next three steps are localized to the endoplasmic reticulum membrane. The enzyme 1-acyl-sn-glycerol-3-phosphate acyltransferase converts LPA into phosphatidic acid (1,2-diacyl-sn-glycerol 3-phosphate) by esterifying an acyl-group to the sn-2 position of the glycerol backbone. Next, magnesium-dependent phosphatidate phosphatase catalyzes the conversion of phosphatidic acid into diacylglycerol. Last, the enzyme diacylglycerol O-acyltransferase synthesizes triacylglycerol from diacylglycerol and a fatty acyl-CoA.

## Reactions and transport
1. NADH + Dihydroxyacetone phosphate + Hydrogen Ion => NAD + Glycerol 3-phosphate; catalysed by Glycerol-3-phosphate dehydrogenase [NAD(+)], cytoplasmic (GPD1)
2. Gondoyl-CoA + Glycerol 3-phosphate => Coenzyme A + LPA(20:1(11Z)/0:0); catalysed by Glycerol-3-phosphate acyltransferase 1, mitochondrial (GPAM)
3. LPA(20:1(11Z)/0:0) + gamma-Linolenoyl-CoA => Coenzyme A + PA(20:1(11Z)/18:3(6Z,9Z,12Z)); catalysed by 1-acyl-sn-glycerol-3-phosphate acyltransferase alpha (AGPAT1)
4. Water + PA(20:1(11Z)/18:3(6Z,9Z,12Z)) => DG(20:1(11Z)/18:3(6Z,9Z,12Z)/0:0) + Phosphate; catalysed by Phosphatidate phosphatase LPIN1 (LPIN1)
5. DG(20:1(11Z)/18:3(6Z,9Z,12Z)/0:0) + Adrenoyl-CoA => Coenzyme A + TG(20:1(11Z)/18:3(6Z,9Z,12Z)/22:4(7Z,10Z,13Z,16Z)); catalysed by Diacylglycerol O-acyltransferase 1 (DGAT1)

## Linked pathways
Glycolysis via Dihydroxyacetone phosphate

## Proteins
Glycerol-3-phosphate acyltransferase 1, mitochondrial (GPAM, Q9HCL2); Glycerol-3-phosphate dehydrogenase [NAD(+)], cytoplasmic (GPD1, P21695); 1-acyl-sn-glycerol-3-phosphate acyltransferase alpha (AGPAT1, Q99943); Diacylglycerol O-acyltransferase 1 (DGAT1, O75907); Phosphatidate phosphatase LPIN1 (LPIN1, Q14693)

## Metabolites
Adrenoyl-CoA; Coenzyme A; DG(20:1(11Z)/18:3(6Z,9Z,12Z)/0:0); Dihydroxyacetone phosphate; Glycerol 3-phosphate; Gondoyl-CoA; Hydrogen Ion; LPA(20:1(11Z)/0:0); NAD; NADH; PA(20:1(11Z)/18:3(6Z,9Z,12Z)); Phosphate; TG(20:1(11Z)/18:3(6Z,9Z,12Z)/22:4(7Z,10Z,13Z,16Z)); Water; gamma-Linolenoyl-CoA

## References
PMID 18238778, PMID 21873652, PMID 16214399, PMID 8944226, PMID 24549054, PMID 7772607, PMID 14702039, PMID 17974005